One subsystem of Path2Models BMID000000140412, a genome-scale metabolic model of Escherichia coli O7:K1 (strain IAI39 / ExPEC): 1 reaction.
The model assigns no subsystems; reactions are grouped by the KEGG pathway of their KEGG reaction, so a group may be only a fragment of its pathway. Arrows are two-way because the pipeline did not curate directions.

reaction | equation | compartment | EC | gene rule | PMID
ornithine racemase | L-ornithinium(1+) <=> D-ornithinium(1+) | intracellular | 5.1.1.10, 5.1.1.12, 5.1.1.9 | - | -

Subsystem: D-Arginine and D-ornithine metabolism